Path2Models BMID000000142468: Novobiocin biosynthesis
Organism: Escherichia coli P12b
2 reactions and 4 genes.
The model assigns no subsystems; reactions are grouped by the KEGG pathway of their KEGG reaction, so a group may be only a fragment of its pathway. Arrows are two-way because the pipeline did not curate directions.

reaction | equation | compartment | EC | gene rule | PMID
L-tyrosine:2-oxoglutarate aminotransferase | 2-oxoglutarate + L-tyrosine zwitterion ⇌ 3-(4-hydroxyphenyl)pyruvate + L-glutamate | intracellular | 2.6.1.1, 2.6.1.5, 2.6.1.57, 2.6.1.9 | P12B_c2125 or P12B_c4158 or MetaCyc_GI9X_4254_MONOMER | -
Prephenate:NAD+ oxidoreductase(decarboxylating) | prephenate + NAD(+) ⇌ NADH(2-) + CO(2) + 3-(4-hydroxyphenyl)pyruvate | intracellular | 1.3.1.12, 1.3.1.43, 1.3.1.52 | P12B_c2694 | -

Genes: P12B_c2125, P12B_c4158, MetaCyc_GI9X_4254_MONOMER, P12B_c2694